Cardiolipin Biosynthesis CL(10:0/i-15:0/17:0/23:0) (SMP0181413, PW183105)

Organism: Homo sapiens
Category: Metabolite Pathway / Metabolic

Summary
Cardiolipin (CL) is an important component of the inner mitochondrial membrane where it constitutes about 20% of the total lipid composition. It is essential for the optimal function of numerous enzymes that are involved in mitochondrial energy metabolism (Wikipedia). Cardiolipin biosynthesis occurs mainly in the mitochondria, but there also exists an alternative synthesis route for CDP-diacylglycerol that takes place in the endoplasmic reticulum. This second route may supplement this pathway. All membrane-localized enzymes are coloured dark green in the image. First, dihydroxyacetone phosphate (or glycerone phosphate) from glycolysis is used by the cytosolic enzyme glycerol-3-phosphate dehydrogenase [NAD(+)] to synthesize sn-glycerol 3-phosphate. Second, the mitochondrial outer membrane enzyme glycerol-3-phosphate acyltransferase esterifies an acyl-group to the sn-1 position of sn-glycerol 3-phosphate to form 1-acyl-sn-glycerol 3-phosphate (lysophosphatidic acid or LPA). Third, the enzyme 1-acyl-sn-glycerol-3-phosphate acyltransferase converts LPA into phosphatidic acid (PA or 1,2-diacyl-sn-glycerol 3-phosphate) by esterifying an acyl-group to the sn-2 position of the glycerol backbone. PA is then transferred to the inner mitochondrial membrane to continue cardiolipin synthesis. Fourth, magnesium-dependent phosphatidate cytidylyltransferase catalyzes the conversion of PA into CDP-diacylglycerol. Fifth, CDP-diacylglycerol--glycerol-3-phosphate 3-phosphatidyltransferase synthesizes phosphatidylglycerophosphate (PGP). Sixth, phosphatidylglycerophosphatase and protein-tyrosine phosphatase dephosphorylates PGP to form phosphatidylglycerol (PG). Last, cardiolipin synthase catalyzes the synthesis of cardiolipin by transferring a phosphatidyl group from a second CDP-diacylglycerol to PG. It requires a divalent metal cation cofactor.

References
PMID 16678169, PMID 21173190, PMID 22409430, PMID 16460752, PMID 24549054, PMID 7772607, PMID 14702039, PMID 17974005